Metabolic pathways - Fructilactobacillus hinvesii (part 2 of 3)
KEGG pathway fhin01100
Organism: Fructilactobacillus hinvesii (Prokaryotes > Bacteria > Bacilli > Fructilactobacillus)
Projected from a reference pathway through KEGG orthologs, so not all of it need apply to this organism.

Riboflavin biosynthesis, plants and bacteria, GTP => riboflavin/FMN/FAD (module M00125, partly present):
(7) 6,7-Dimethyl-8-(D-ribityl)lumazine <=> Riboflavin. 2 6,7-Dimethyl-8-(D-ribityl)lumazine <=> Riboflavin + 5-Amino-6-(1-D-ribitylamino)uracil (R00066, EC 2.5.1.9). Catalysed by riboflavin synthase: M3M39_06425.
(8) Riboflavin <=> FMN. ATP + Riboflavin <=> ADP + FMN (R00549, EC 2.7.1.26). Catalysed by riboflavin kinase / FMN adenylyltransferase: ribF (M3M39_04375).
(9) FMN <=> FAD. ATP + FMN <=> Diphosphate + FAD (R00161, EC 2.7.7.2). Catalysed by riboflavin kinase / FMN adenylyltransferase: ribF.

Menaquinone biosynthesis, chorismate (+ polyprenyl-PP) => menaquinol (module M00116, partly present):
(1) Chorismate <=> Isochorismate (R01717, EC 5.4.4.2). Catalysed by menaquinone-specific isochorismate synthase: M3M39_01730.
(2) Isochorismate <=> 2-Succinyl-5-enolpyruvyl-6-hydroxy-3-cyclohexene-1-carboxylate. Isochorismate + 2-Oxoglutarate <=> 2-Succinyl-5-enolpyruvyl-6-hydroxy-3-cyclohexene-1-carboxylate + CO2 (R08165, EC 2.2.1.9). Catalysed by 2-succinyl-5-enolpyruvyl-6-hydroxy-3-cyclohexene-1-carboxylate synthase: menD (M3M39_01725).
(3) 2-Succinyl-5-enolpyruvyl-6-hydroxy-3-cyclohexene-1-carboxylate <=> (1R,6R)-6-Hydroxy-2-succinylcyclohexa-2,4-diene-1-carboxylate. 2-Succinyl-5-enolpyruvyl-6-hydroxy-3-cyclohexene-1-carboxylate <=> (1R,6R)-6-Hydroxy-2-succinylcyclohexa-2,4-diene-1-carboxylate + Pyruvate (R08166, EC 4.2.99.20). Catalysed by 2-succinyl-6-hydroxy-2,4-cyclohexadiene-1-carboxylate synthase: menH (M3M39_01720).
(4) (1R,6R)-6-Hydroxy-2-succinylcyclohexa-2,4-diene-1-carboxylate <=> 2-Succinylbenzoate. 2-Succinylbenzoate + H2O <=> (1R,6R)-6-Hydroxy-2-succinylcyclohexa-2,4-diene-1-carboxylate (R04031, EC 4.2.1.113). Catalysed by o-succinylbenzoate synthase: M3M39_01715.
(5) 2-Succinylbenzoate <=> 2-Succinylbenzoyl-CoA. ATP + 2-Succinylbenzoate + CoA <=> AMP + Diphosphate + 2-Succinylbenzoyl-CoA (R04030, EC 6.2.1.26). Catalysed by o-succinylbenzoate---CoA ligase: M3M39_01580.
(6) 2-Succinylbenzoyl-CoA <=> 1,4-Dihydroxy-2-naphthoyl-CoA. 2-Succinylbenzoyl-CoA <=> 1,4-Dihydroxy-2-naphthoyl-CoA + H2O (R07263, EC 4.1.3.36). Catalysed by naphthoate synthase: menB (M3M39_01585).
(7) 1,4-Dihydroxy-2-naphthoyl-CoA <=> 1,4-Dihydroxy-2-naphthoate. 1,4-Dihydroxy-2-naphthoyl-CoA + H2O <=> 1,4-Dihydroxy-2-naphthoate + CoA (R07262, EC 3.1.2.28). Catalysed by 1,4-dihydroxy-2-naphthoyl-CoA hydrolase: M3M39_01590.
(8) 1,4-Dihydroxy-2-naphthoate + all-trans-Polyprenyl diphosphate <=> Demethylmenaquinol. all-trans-Polyprenyl diphosphate + 1,4-Dihydroxy-2-naphthoate <=> Demethylmenaquinol + Diphosphate + CO2 (R10757, EC 2.5.1.74). Catalysed by 1,4-dihydroxy-2-naphthoate polyprenyltransferase: M3M39_01215.
(9) Demethylmenaquinol <=> Menaquinol. Reaction R09736. No gene is listed for this step.

Pimeloyl-ACP biosynthesis, BioC-BioH pathway, malonyl-ACP => pimeloyl-ACP (module M00572, partly present):
(1) Malonyl-[acyl-carrier protein] <=> Malonyl-[acp] methyl ester. Reaction R09543. No gene is listed for this step.
(2) Malonyl-[acp] methyl ester <=> 3-Ketoglutaryl-[acp] methyl ester. Malonyl-[acp] methyl ester + Malonyl-[acyl-carrier protein] <=> 3-Ketoglutaryl-[acp] methyl ester + CO2 + Acyl-carrier protein (R10115, EC 2.3.1.179). Catalysed by 3-oxoacyl-[acyl-carrier-protein] synthase II: fabF.
(3) 3-Ketoglutaryl-[acp] methyl ester <=> 3-Hydroxyglutaryl-[acp] methyl ester. 3-Ketoglutaryl-[acp] methyl ester + NADPH + H+ <=> 3-Hydroxyglutaryl-[acp] methyl ester + NADP+ (R10116, EC 1.1.1.100). Catalysed by 3-oxoacyl-[acyl-carrier protein] reductase: fabG.
(4) 3-Hydroxyglutaryl-[acp] methyl ester <=> Enoylglutaryl-[acp] methyl ester. 3-Hydroxyglutaryl-[acp] methyl ester <=> Enoylglutaryl-[acp] methyl ester + H2O (R10117, EC 4.2.1.59). Catalysed by 3-hydroxyacyl-[acyl-carrier-protein] dehydratase: M3M39_00365, fabZ.
(5) Enoylglutaryl-[acp] methyl ester <=> Glutaryl-[acp] methyl ester. Enoylglutaryl-[acp] methyl ester + NADPH + H+ <=> Glutaryl-[acp] methyl ester + NADP+ (R10118, EC 1.3.1.10). Catalysed by enoyl-[acyl-carrier protein] reductase I: fabI.
(6) Glutaryl-[acp] methyl ester <=> 3-Ketopimeloyl-[acp] methyl ester. Glutaryl-[acp] methyl ester + Malonyl-[acyl-carrier protein] <=> 3-Ketopimeloyl-[acp] methyl ester + CO2 + Acyl-carrier protein (R10119, EC 2.3.1.179). Catalysed by 3-oxoacyl-[acyl-carrier-protein] synthase II: fabF.
(7) 3-Ketopimeloyl-[acp] methyl ester <=> 3-Hydroxypimeloyl-[acp] methyl ester. 3-Ketopimeloyl-[acp] methyl ester + NADPH + H+ <=> 3-Hydroxypimeloyl-[acp] methyl ester + NADP+ (R10120, EC 1.1.1.100). Catalysed by 3-oxoacyl-[acyl-carrier protein] reductase: fabG.
(8) 3-Hydroxypimeloyl-[acp] methyl ester <=> Enoylpimeloyl-[acp] methyl ester. 3-Hydroxypimeloyl-[acp] methyl ester <=> Enoylpimeloyl-[acp] methyl ester + H2O (R10121, EC 4.2.1.59). Catalysed by 3-hydroxyacyl-[acyl-carrier-protein] dehydratase: M3M39_00365, fabZ.
(9) Enoylpimeloyl-[acp] methyl ester <=> Pimeloyl-[acyl-carrier protein] methyl ester. Enoylpimeloyl-[acp] methyl ester + NADPH + H+ <=> Pimeloyl-[acyl-carrier protein] methyl ester + NADP+ (R10122, EC 1.3.1.10). Catalysed by enoyl-[acyl-carrier protein] reductase I: fabI.
(10) Pimeloyl-[acyl-carrier protein] methyl ester <=> Pimeloyl-[acyl-carrier protein]. Reaction R09725. No gene is listed for this step.

Reductive pentose phosphate cycle (Calvin cycle) (module M00165, partly present):
(1) CO2 + D-Ribulose 1,5-bisphosphate <=> 3-Phospho-D-glycerate. Reaction R00024. No gene is listed for this step.
(2) 3-Phospho-D-glycerate <=> 3-Phospho-D-glyceroyl phosphate. Reaction R01512 (M3M39_06730), as in step 3 of module M00002.
(3) 3-Phospho-D-glyceroyl phosphate <=> D-Glyceraldehyde 3-phosphate. Reaction R01061 (gap), as in step 2 of module M00002.
(4) D-Glyceraldehyde 3-phosphate <=> Glycerone phosphate. Reaction R01015 (tpiA), as in step 1 of module M00002.
(5) D-Glyceraldehyde 3-phosphate + Glycerone phosphate <=> D-Fructose 1,6-bisphosphate. D-Fructose 1,6-bisphosphate <=> Glycerone phosphate + D-Glyceraldehyde 3-phosphate (R01068, EC 4.1.2.13). Catalysed by fructose-bisphosphate aldolase, class II: M3M39_01045.
(6) D-Fructose 1,6-bisphosphate <=> D-Fructose 6-phosphate. Reaction R00762. No gene is listed for this step.
(7) D-Fructose 6-phosphate + D-Glyceraldehyde 3-phosphate <=> D-Erythrose 4-phosphate + D-Xylulose 5-phosphate. Reaction R01067. No gene is listed for this step.
(8) D-Erythrose 4-phosphate + Glycerone phosphate <=> Sedoheptulose 1,7-bisphosphate. Sedoheptulose 1,7-bisphosphate <=> Glycerone phosphate + D-Erythrose 4-phosphate (R01829, EC 4.1.2.13). Catalysed by fructose-bisphosphate aldolase, class II: M3M39_01045.
(9) From the product of step 7: D-Erythrose 4-phosphate + D-Fructose 6-phosphate <=> Sedoheptulose 7-phosphate + D-Glyceraldehyde 3-phosphate. Reaction R08575. No gene is listed for this step.
(10) From the product of step 8: Sedoheptulose 1,7-bisphosphate <=> Sedoheptulose 7-phosphate. Reaction R01845. No gene is listed for this step.
(11) Sedoheptulose 7-phosphate + D-Glyceraldehyde 3-phosphate <=> D-Ribose 5-phosphate + D-Xylulose 5-phosphate. Reaction R01641. No gene is listed for this step.
(12) D-Ribose 5-phosphate <=> D-Ribulose 5-phosphate. Reaction R01056 (rpiA), as in step 3 of module M00580.
(13) From the product of step 11: D-Xylulose 5-phosphate <=> D-Ribulose 5-phosphate. Reaction R01529 (rpe), as in step 4 of module M00004.
(14) D-Ribulose 5-phosphate <=> D-Ribulose 1,5-bisphosphate. Reaction R01523. No gene is listed for this step.

De novo pyrimidine biosynthesis, glutamine (+ PRPP) => UMP (module M00051, partly present):
(1) L-Glutamine <=> Carbamoyl phosphate. 2 ATP + L-Glutamine + HCO3- + H2O <=> 2 ADP + Orthophosphate + L-Glutamate + Carbamoyl phosphate (R00575, EC 6.3.5.5). Catalysed by carbamoyl-phosphate synthase large subunit: carB (M3M39_01100), M3M39_05125; carbamoyl-phosphate synthase small subunit: M3M39_01105, M3M39_05130.
(2) Carbamoyl phosphate <=> N-Carbamoyl-L-aspartate. Carbamoyl phosphate + L-Aspartate <=> Orthophosphate + N-Carbamoyl-L-aspartate (R01397, EC 2.1.3.2). Catalysed by aspartate carbamoyltransferase catalytic subunit: M3M39_06465.
(3) N-Carbamoyl-L-aspartate <=> (S)-Dihydroorotate. (S)-Dihydroorotate + H2O <=> N-Carbamoyl-L-aspartate (R01993, EC 3.5.2.3). Catalysed by dihydroorotase: M3M39_06460.
(4) (S)-Dihydroorotate <=> Orotate. (S)-Dihydroorotate + Fumarate <=> Orotate + Succinate (R01867, EC 1.3.98.1). Catalysed by dihydroorotate dehydrogenase (fumarate): M3M39_06470.
(5) Orotate + 5-Phospho-alpha-D-ribose 1-diphosphate <=> Orotidine 5'-phosphate. Orotidine 5'-phosphate + Diphosphate <=> Orotate + 5-Phospho-alpha-D-ribose 1-diphosphate (R01870, EC 2.4.2.10). Catalysed by orotate phosphoribosyltransferase: pyrE (M3M39_00475).
(6) Orotidine 5'-phosphate <=> UMP. Orotidine 5'-phosphate <=> UMP + CO2 (R00965, EC 4.1.1.23). Catalysed by orotidine-5'-phosphate decarboxylase: pyrF (M3M39_00480).

C5 isoprenoid biosynthesis, mevalonate pathway (module M00095, partly present):
(1) Acetyl-CoA <=> Acetoacetyl-CoA. 2 Acetyl-CoA <=> CoA + Acetoacetyl-CoA (R00238, EC 2.3.1.9). Catalysed by acetyl-CoA C-acetyltransferase: M3M39_01645.
(2) Acetoacetyl-CoA + Acetyl-CoA <=> (S)-3-Hydroxy-3-methylglutaryl-CoA. (S)-3-Hydroxy-3-methylglutaryl-CoA + CoA <=> Acetyl-CoA + H2O + Acetoacetyl-CoA (R01978, EC 2.3.3.10). Catalysed by hydroxymethylglutaryl-CoA synthase: M3M39_04140.
(3) (S)-3-Hydroxy-3-methylglutaryl-CoA <=> (R)-Mevalonate. Reaction R02082. No gene is listed for this step.
(4) (R)-Mevalonate <=> (R)-5-Phosphomevalonate. ATP + (R)-Mevalonate <=> ADP + (R)-5-Phosphomevalonate (R02245, EC 2.7.1.36). Catalysed by mevalonate kinase: mvk (M3M39_05210).
(5) (R)-5-Phosphomevalonate <=> (R)-5-Diphosphomevalonate. ATP + (R)-5-Phosphomevalonate <=> ADP + (R)-5-Diphosphomevalonate (R03245, EC 2.7.4.2). Catalysed by phosphomevalonate kinase: M3M39_05220.
(6) (R)-5-Diphosphomevalonate <=> Isopentenyl diphosphate. ATP + (R)-5-Diphosphomevalonate <=> ADP + Orthophosphate + Isopentenyl diphosphate + CO2 (R01121, EC 4.1.1.33). Catalysed by diphosphomevalonate decarboxylase: mvaD (M3M39_05215).
(7) Isopentenyl diphosphate <=> Dimethylallyl diphosphate (R01123, EC 5.3.3.2). Catalysed by isopentenyl-diphosphate Delta-isomerase: fni (M3M39_05225).

Guanine ribonucleotide biosynthesis, IMP => GDP,GTP (module M00050, partly present):
(1) IMP <=> Xanthosine 5'-phosphate. IMP + NAD+ + H2O <=> Xanthosine 5'-phosphate + NADH + H+ (R01130, EC 1.1.1.205). Catalysed by IMP dehydrogenase: M3M39_00765.
(2) Xanthosine 5'-phosphate <=> GMP. ATP + Xanthosine 5'-phosphate + Ammonia <=> AMP + Diphosphate + GMP (R01230, EC 6.3.5.2). Catalysed by GMP synthase (glutamine-hydrolysing): guaA (M3M39_00770). Alternatively: ATP + Xanthosine 5'-phosphate + L-Glutamine + H2O <=> AMP + Diphosphate + GMP + L-Glutamate (R01231, EC 6.3.5.2). Catalysed by GMP synthase (glutamine-hydrolysing): guaA.
(3) GMP <=> GDP. ATP + GMP <=> ADP + GDP (R00332, EC 2.7.4.8). Catalysed by guanylate kinase: M3M39_02655, gmk (M3M39_05375).
(4) GDP <=> GTP. Reaction R00330. No gene is listed for this step.

Deoxyribonucleotide biosynthesis, ADP/GDP/CDP/UDP => dATP/dGTP/dCTP/dUTP (module M00053, partly present):
(1) ADP <=> dADP. dADP + Thioredoxin disulfide + H2O <=> Thioredoxin + ADP (R02017, EC 1.17.4.1). Catalysed by ribonucleoside-diphosphate reductase alpha chain: nrdE (M3M39_06980); ribonucleoside-diphosphate reductase beta chain: nrdF (M3M39_06985).
(2) dADP <=> dATP. Reaction R01137. No gene is listed for this step.
(3) New starting compound: GDP <=> dGDP. dGDP + Thioredoxin disulfide + H2O <=> GDP + Thioredoxin (R02019, EC 1.17.4.1). Catalysed by ribonucleoside-diphosphate reductase alpha chain: nrdE; ribonucleoside-diphosphate reductase beta chain: nrdF.
(4) dGDP <=> dGTP. Reaction R01857. No gene is listed for this step.
(5) New starting compound: CDP <=> dCDP. dCDP + Thioredoxin disulfide + H2O <=> Thioredoxin + CDP (R02024, EC 1.17.4.1). Catalysed by ribonucleoside-diphosphate reductase alpha chain: nrdE; ribonucleoside-diphosphate reductase beta chain: nrdF.
(6) dCDP <=> dCTP. Reaction R02326. No gene is listed for this step.
(7) New starting compound: UDP <=> dUDP. dUDP + Thioredoxin disulfide + H2O <=> Thioredoxin + UDP (R02018, EC 1.17.4.1). Catalysed by ribonucleoside-diphosphate reductase alpha chain: nrdE; ribonucleoside-diphosphate reductase beta chain: nrdF.
(8) dUDP <=> dUTP. Reaction R02331. No gene is listed for this step.

Pyrimidine deoxyribonucleotide biosynthesis, UDP => dTTP (module M00938, partly present):
(1) UDP <=> dUDP. Reaction R02018 (nrdE, nrdF), as in step 7 of module M00053.
(2) dUDP <=> dUTP. Reaction R02331. No gene is listed for this step.
(3) dUTP <=> dUMP. dUTP + H2O <=> dUMP + Diphosphate (R02100, EC 3.6.1.23). Catalysed by dUTP diphosphatase: M3M39_07085.
(4) dUMP <=> dTMP. dUMP + 5,10-Methylenetetrahydrofolate <=> Dihydrofolate + dTMP (R02101, EC 2.1.1.45). Catalysed by thymidylate synthase: M3M39_04660.
(5) dTMP <=> dTDP. ATP + dTMP <=> ADP + dTDP (R02094, EC 2.7.4.9). Catalysed by dTMP kinase: tmk (M3M39_06930).
(6) dTDP <=> dTTP. Reaction R02093. No gene is listed for this step.

Ornithine-ammonia cycle (module M00978, partly present):
(1) Ammonia <=> L-Glutamine. ATP + L-Glutamate + Ammonia <=> ADP + Orthophosphate + L-Glutamine (R00253, EC 6.3.1.2). Catalysed by glutamine synthetase: glnA (M3M39_07155).
(2) L-Glutamine <=> Carbamoyl phosphate. Reaction R00575 (carB, M3M39_05125, M3M39_01105, M3M39_05130), as in step 1 of module M00051.
(3) Carbamoyl phosphate <=> L-Citrulline. Reaction R01398. No gene is listed for this step.
(4) L-Citrulline <=> N-(L-Arginino)succinate. ATP + L-Citrulline + L-Aspartate <=> AMP + Diphosphate + N-(L-Arginino)succinate (R01954, EC 6.3.4.5). Catalysed by argininosuccinate synthase: M3M39_04755.
(5) N-(L-Arginino)succinate <=> L-Arginine. N-(L-Arginino)succinate <=> Fumarate + L-Arginine (R01086, EC 4.3.2.1). Catalysed by argininosuccinate lyase: argH (M3M39_04760).
(6) L-Arginine <=> CO2 + Ammonia. Reaction R13308. No gene is listed for this step.

Adenine ribonucleotide biosynthesis, IMP => ADP,ATP (module M00049, partly present):
(1) IMP <=> N6-(1,2-Dicarboxyethyl)-AMP. GTP + IMP + L-Aspartate <=> GDP + Orthophosphate + N6-(1,2-Dicarboxyethyl)-AMP (R01135, EC 6.3.4.4). Catalysed by adenylosuccinate synthase: M3M39_00435.
(2) N6-(1,2-Dicarboxyethyl)-AMP <=> AMP. N6-(1,2-Dicarboxyethyl)-AMP <=> Fumarate + AMP (R01083, EC 4.3.2.2). Catalysed by adenylosuccinate lyase: purB (M3M39_00425).
(3) AMP <=> ADP. ATP + AMP <=> 2 ADP (R00127, EC 2.7.4.3). Catalysed by adenylate kinase: M3M39_03095.
(4) ADP <=> ATP. Reaction R00331. No gene is listed for this step.

Pyrimidine ribonucleotide biosynthesis, UMP => UDP/UTP,CDP/CTP (module M00052, partly present):
(1) UMP <=> UDP. ATP + UMP <=> ADP + UDP (R00158, EC 2.7.4.22). Catalysed by uridylate kinase: pyrH (M3M39_04300).
(2) UDP <=> UTP. Reaction R00156. No gene is listed for this step.
(3) UTP <=> CTP. ATP + UTP + Ammonia <=> ADP + Orthophosphate + CTP (R00571, EC 6.3.4.2). Catalysed by CTP synthase: M3M39_07300. Alternatively: ATP + UTP + L-Glutamine + H2O <=> ADP + Orthophosphate + CTP + L-Glutamate (R00573, EC 6.3.4.2). Catalysed by CTP synthase: M3M39_07300.
(4) CTP <=> CDP. Reaction R00570. No gene is listed for this step.

Isoleucine biosynthesis, pyruvate => 2-oxobutanoate (module M00535, partly present):
(1) Pyruvate <=> (R)-2-Methylmalate. Reaction R07399. No gene is listed for this step.
(2) (R)-2-Methylmalate <=> 2-Methylmaleate. (R)-2-Methylmalate <=> 2-Methylmaleate + H2O (R03896, EC 4.2.1.35). Catalysed by 3-isopropylmalate/(R)-2-methylmalate dehydratase large subunit: leuC; 3-isopropylmalate/(R)-2-methylmalate dehydratase small subunit: leuD.
(3) 2-Methylmaleate <=> D-erythro-3-Methylmalate. 2-Methylmaleate + H2O <=> D-erythro-3-Methylmalate (R03898, EC 4.2.1.35). Catalysed by 3-isopropylmalate/(R)-2-methylmalate dehydratase large subunit: leuC; 3-isopropylmalate/(R)-2-methylmalate dehydratase small subunit: leuD.
(4) D-erythro-3-Methylmalate <=> 2-Oxobutanoate. 2-Oxobutanoate + CO2 + NADH + H+ <=> D-erythro-3-Methylmalate + NAD+ (R00994, EC 1.1.1.85). Catalysed by 3-isopropylmalate dehydrogenase: leuB.

Cysteine biosynthesis, methionine => cysteine (module M00609, partly present):
(1) L-Methionine <=> S-Adenosyl-L-methionine. Orthophosphate + Diphosphate + S-Adenosyl-L-methionine <=> ATP + L-Methionine + H2O (R00177, EC 2.5.1.6). Catalysed by S-adenosylmethionine synthetase: metK (M3M39_04170).
(2) S-Adenosyl-L-methionine <=> S-Adenosyl-L-homocysteine. Reaction R10404. No gene is listed for this step.
(3) S-Adenosyl-L-homocysteine <=> S-Ribosyl-L-homocysteine. S-Adenosyl-L-homocysteine + H2O <=> S-Ribosyl-L-homocysteine + Adenine (R00194, EC 3.2.2.9). Catalysed by adenosylhomocysteine nucleosidase: M3M39_03865.
(4) S-Ribosyl-L-homocysteine <=> L-Homocysteine. S-Ribosyl-L-homocysteine <=> (S)-4,5-Dihydroxypentane-2,3-dione + L-Homocysteine (R01291, EC 4.4.1.21). Catalysed by S-ribosylhomocysteine lyase: M3M39_03430.
(5) L-Homocysteine <=> L-Cystathionine. Reaction R10305. No gene is listed for this step.
(6) L-Cystathionine <=> L-Cysteine. Reaction R01001. No gene is listed for this step.

Tyrosine biosynthesis, chorismate => HPP => tyrosine (module M00025, partly present):
(1) Chorismate <=> Prephenate (R01715, EC 5.4.99.5). Catalysed by chorismate mutase: M3M39_02000; chorismate mutase: M3M39_04200.
(2) Prephenate <=> 3-(4-Hydroxyphenyl)pyruvate. Prephenate + NAD+ <=> 3-(4-Hydroxyphenyl)pyruvate + CO2 + NADH + H+ (R01728, EC 1.3.1.12). Catalysed by prephenate dehydrogenase: M3M39_02020.
(3) 3-(4-Hydroxyphenyl)pyruvate <=> L-Tyrosine. Reaction R00734. No gene is listed for this step.

Further reactions:
  3-Oxohexanoyl-CoA <=> Butanoyl-CoA + Acetyl-CoA. Acetyl-CoA + Butanoyl-CoA <=> CoA + 3-Oxohexanoyl-CoA (R01177, EC 2.3.1.9). Catalysed by acetyl-CoA C-acetyltransferase: M3M39_01645.
  Fumarate <=> (S)-Malate. (S)-Malate <=> Fumarate + H2O (R01082, EC 4.2.1.2). Catalysed by fumarate hydratase, class II: M3M39_00415.
  Acetaldehyde <=> Acetyl-CoA. Acetaldehyde + CoA + NAD+ <=> Acetyl-CoA + NADH + H+ (R00228, EC 1.2.1.10). Catalysed by acetaldehyde dehydrogenase / alcohol dehydrogenase: adhE (M3M39_00255).
  Dihydropteroate <=> Dihydrofolate. ATP + Dihydropteroate + L-Glutamate <=> ADP + Orthophosphate + Dihydrofolate (R02237, EC 6.3.2.12, 6.3.2.17). Catalysed by dihydrofolate synthase / folylpolyglutamate synthase: M3M39_06140.
  Dihydrofolate <=> Tetrahydrofolate. Tetrahydrofolate + NAD+ <=> Dihydrofolate + NADH + H+ (R00936, EC 1.5.1.3). Catalysed by dihydrofolate reductase: M3M39_04665.
  Dihydrofolate <=> Tetrahydrofolate. Tetrahydrofolate + NADP+ <=> Dihydrofolate + NADPH + H+ (R00939, EC 1.5.1.3). Catalysed by dihydrofolate reductase: M3M39_04665.
  5'-Methylthioadenosine <=> 5-Methylthio-D-ribose. 5'-Methylthioadenosine + H2O <=> Adenine + 5-Methylthio-D-ribose (R01401, EC 3.2.2.9). Catalysed by adenosylhomocysteine nucleosidase: M3M39_03865.
  Aminoimidazole ribotide <=> 5-Carboxyamino-1-(5-phospho-D-ribosyl)imidazole. ATP + Aminoimidazole ribotide + HCO3- <=> ADP + Orthophosphate + 5-Carboxyamino-1-(5-phospho-D-ribosyl)imidazole (R07404, EC 6.3.4.18). Catalysed by 5-(carboxyamino)imidazole ribonucleotide synthase: M3M39_03205.
  1-(5'-Phosphoribosyl)-5-amino-4-(N-succinocarboxamide)-imidazole <=> 1-(5'-Phosphoribosyl)-5-amino-4-imidazolecarboxamide. 1-(5'-Phosphoribosyl)-5-amino-4-(N-succinocarboxamide)-imidazole <=> Fumarate + 1-(5'-Phosphoribosyl)-5-amino-4-imidazolecarboxamide (R04559, EC 4.3.2.2). Catalysed by adenylosuccinate lyase: purB.
  Pyruvate <=> (S)-2-Acetolactate. (S)-2-Acetolactate + CO2 <=> 2 Pyruvate (R00226, EC 2.2.1.6). Catalysed by acetolactate synthase I/II/III large subunit: alsS (M3M39_06335).
  2-Oxobutanoate <=> (S)-2-Aceto-2-hydroxybutanoate. Pyruvate + 2-Oxobutanoate <=> (S)-2-Aceto-2-hydroxybutanoate + CO2 (R08648, EC 2.2.1.6). Catalysed by acetolactate synthase I/II/III large subunit: alsS.
  L-2-Aminoadipate <=> 2-Oxoadipate. L-2-Aminoadipate + 2-Oxoglutarate <=> 2-Oxoadipate + L-Glutamate (R01939, EC 2.6.1.39). Catalysed by 2-aminoadipate transaminase: M3M39_02100.
  L-Glutamate <=> L-Glutamyl-tRNA(Glu). tRNA(Glu) + L-Glutamate + ATP <=> L-Glutamyl-tRNA(Glu) + Diphosphate + AMP (R05578, EC 6.1.1.24). Catalysed by nondiscriminating glutamyl-tRNA synthetase: gltX (M3M39_07075).
  Glyoxylate + L-Glutamate <=> 2-Oxoglutarate + Glycine. Glycine + 2-Oxoglutarate <=> Glyoxylate + L-Glutamate (R00372, EC 2.6.1.-). Catalysed by 2-aminoadipate transaminase: M3M39_02100.
  Glyoxylate <=> Glycine. L-Alanine + Glyoxylate <=> Pyruvate + Glycine (R00369, EC 2.6.1.-). Catalysed by 2-aminoadipate transaminase: M3M39_02100.
  Adenylyl-[sulfur-carrier protein] <=> Thiocarboxy-[sulfur-carrier protein]. [Enzyme]-S-sulfanylcysteine + Adenylyl-[sulfur-carrier protein] + Reduced acceptor <=> AMP + Thiocarboxy-[sulfur-carrier protein] + [Enzyme]-cysteine + Acceptor (R07461, EC 2.8.1.4). Catalysed by tRNA uracil 4-sulfurtransferase: thiI (M3M39_06155).
  4-Amino-5-hydroxymethyl-2-methylpyrimidine diphosphate + 2-(2-Carboxy-4-methylthiazol-5-yl)ethyl phosphate <=> Thiamin monophosphate. 4-Amino-5-hydroxymethyl-2-methylpyrimidine diphosphate + 2-(2-Carboxy-4-methylthiazol-5-yl)ethyl phosphate <=> Thiamin monophosphate + Diphosphate + CO2 (R10712, EC 2.5.1.3). Catalysed by thiamine-phosphate pyrophosphorylase: thiE.
  D-Xylulose <=> D-Xylulose 5-phosphate. ATP + D-Xylulose <=> ADP + D-Xylulose 5-phosphate (R01639, EC 2.7.1.17). Catalysed by xylulokinase: xylB (M3M39_02670).
  Nicotinate D-ribonucleotide <=> Deamino-NAD+. ATP + Nicotinate D-ribonucleotide <=> Diphosphate + Deamino-NAD+ (R03005, EC 2.7.7.18). Catalysed by nicotinate-nucleotide adenylyltransferase: M3M39_05575.
  Deamino-NAD+ <=> NAD+. ATP + Deamino-NAD+ + Ammonia <=> AMP + Diphosphate + NAD+ (R00189, EC 6.3.1.5). Catalysed by NAD+ synthase: nadE (M3M39_07125).
  D-Fructose 6-phosphate <=> D-Mannose 6-phosphate. D-Mannose 6-phosphate <=> D-Fructose 6-phosphate (R00772, EC 5.3.1.8). Catalysed by mannose-6-phosphate isomerase: M3M39_02785.
  Anthraniloyl-CoA <=> 2-Methylquinolin-4-ol. Anthraniloyl-CoA + 2 Malonyl-CoA <=> 2-Methylquinolin-4-ol + 3 CO2 + 3 CoA (R12049, EC 2.3.1.-). Catalysed by acyl carrier protein: M3M39_00390, M3M39_00450, M3M39_05305.
  Indoleglycerol phosphate <=> Indole. Indoleglycerol phosphate <=> Indole + D-Glyceraldehyde 3-phosphate (R02340, EC 4.2.1.20). Catalysed by tryptophan synthase alpha chain: trpA; tryptophan synthase beta chain: trpB.
  2-Dehydropantoate <=> (R)-Pantoate. (R)-Pantoate + NADP+ <=> 2-Dehydropantoate + NADPH + H+ (R02472, EC 1.1.1.169). Catalysed by 2-dehydropantoate 2-reductase: M3M39_02095.
  Shikimate <=> Shikimate 3-phosphate. ATP + Shikimate <=> ADP + Shikimate 3-phosphate (R02412, EC 2.7.1.71). Catalysed by shikimate kinase: M3M39_02025.
  Shikimate 3-phosphate <=> 5-O-(1-Carboxyvinyl)-3-phosphoshikimate. Phosphoenolpyruvate + Shikimate 3-phosphate <=> Orthophosphate + 5-O-(1-Carboxyvinyl)-3-phosphoshikimate (R03460, EC 2.5.1.19). Catalysed by 3-phosphoshikimate 1-carboxyvinyltransferase: aroA (M3M39_02015).
  5-O-(1-Carboxyvinyl)-3-phosphoshikimate <=> Chorismate. 5-O-(1-Carboxyvinyl)-3-phosphoshikimate <=> Chorismate + Orthophosphate (R01714, EC 4.2.3.5). Catalysed by chorismate synthase: aroC (M3M39_02005).
  5,10-Methylenetetrahydrofolate <=> 5-Methyltetrahydrofolate. 5-Methyltetrahydrofolate + NAD+ <=> 5,10-Methylenetetrahydrofolate + NADH + H+ (R07168, EC 1.5.1.54). Catalysed by methylenetetrahydrofolate reductase (NADH): M3M39_00840.
  Adenosine <=> Inosine. Adenosine + H2O <=> Inosine + Ammonia (R01560, EC 3.5.4.4). Catalysed by adenosine deaminase: add (M3M39_02640).
  Thiamin monophosphate <=> Thiamine. Thiamin monophosphate + H2O <=> Thiamine + Orthophosphate (R02135, EC 3.1.3.100). Catalysed by ribosome biogenesis GTPase / thiamine phosphate phosphatase: rsgA (M3M39_05345).
  Thiamine <=> Thiamin diphosphate. ATP + Thiamine <=> AMP + Thiamin diphosphate (R00619, EC 2.7.6.2). Catalysed by thiamine pyrophosphokinase: M3M39_05335.
  L-Glutamate + L-Cysteine <=> gamma-L-Glutamyl-L-cysteine. ATP + L-Glutamate + L-Cysteine <=> ADP + Orthophosphate + gamma-L-Glutamyl-L-cysteine (R00894, EC 6.3.2.2). Catalysed by glutamate---cysteine ligase: M3M39_05540.
  (S)-1-Pyrroline-5-carboxylate <=> L-Proline. L-Proline + NADP+ <=> (S)-1-Pyrroline-5-carboxylate + NADPH + H+ (R01251, EC 1.5.1.2). Catalysed by pyrroline-5-carboxylate reductase: proC (M3M39_00550).
  1-Acyl-sn-glycerol 3-phosphate <=> Phosphatidate. Phosphatidate + CoA <=> 1-Acyl-sn-glycerol 3-phosphate + Acyl-CoA (R02241, EC 2.3.1.51). Catalysed by 1-acyl-sn-glycerol-3-phosphate acyltransferase: M3M39_04275.
  (S)-1-Pyrroline-5-carboxylate <=> L-Proline. L-Proline + NAD+ <=> (S)-1-Pyrroline-5-carboxylate + NADH + H+ (R01248, EC 1.5.1.2). Catalysed by pyrroline-5-carboxylate reductase: proC.
  3-Phospho-D-glycerate <=> 3-Phosphonooxypyruvate. 3-Phospho-D-glycerate + NAD+ <=> 3-Phosphonooxypyruvate + NADH + H+ (R01513, EC 1.1.1.95). Catalysed by D-3-phosphoglycerate dehydrogenase / 2-oxoglutarate reductase: M3M39_03415.
  Phosphatidate <=> CDP-diacylglycerol. CTP + Phosphatidate <=> Diphosphate + CDP-diacylglycerol (R01799, EC 2.7.7.41). Catalysed by phosphatidate cytidylyltransferase: M3M39_04320.
  D-Glucose 1-phosphate <=> D-Glucose 6-phosphate (R08639, EC 5.4.2.2). Catalysed by phosphoglucomutase: M3M39_00540.
  D-Ribose 5-phosphate <=> 5-Phospho-alpha-D-ribose 1-diphosphate. ATP + D-Ribose 5-phosphate <=> AMP + 5-Phospho-alpha-D-ribose 1-diphosphate (R01049, EC 2.7.6.1). Catalysed by ribose-phosphate pyrophosphokinase: M3M39_03905, M3M39_07325.
  Malonyl-[acyl-carrier protein] + Hexadecanoyl-[acp] <=> 3-Oxostearoyl-[acp]. Hexadecanoyl-[acp] + Malonyl-[acyl-carrier protein] <=> 3-Oxostearoyl-[acp] + Acyl-carrier protein + CO2 (R07762, EC 2.3.1.179). Catalysed by 3-oxoacyl-[acyl-carrier-protein] synthase II: fabF.
  3-Oxostearoyl-[acp] <=> (3R)-3-Hydroxyoctadecanoyl-[acyl-carrier protein]. 3-Oxostearoyl-[acp] + NADPH + H+ <=> (3R)-3-Hydroxyoctadecanoyl-[acyl-carrier protein] + NADP+ (R07763, EC 1.1.1.100). Catalysed by 3-oxoacyl-[acyl-carrier protein] reductase: fabG.
  (3R)-3-Hydroxyoctadecanoyl-[acyl-carrier protein] <=> (2E)-Octadecenoyl-[acp]. (3R)-3-Hydroxyoctadecanoyl-[acyl-carrier protein] <=> (2E)-Octadecenoyl-[acp] + H2O (R07764, EC 2.3.1.-, 4.2.1.-). Catalysed by 3-hydroxyacyl-[acyl-carrier-protein] dehydratase: M3M39_00365, fabZ.
  (2E)-Octadecenoyl-[acp] <=> Octadecanoyl-[acyl-carrier protein]. (2E)-Octadecenoyl-[acp] + NADH + H+ <=> Octadecanoyl-[acyl-carrier protein] + NAD+ (R07765, EC 1.3.1.9). Catalysed by enoyl-[acyl-carrier protein] reductase I: fabI; enoyl-[acyl-carrier protein] reductase II: M3M39_02715.
  Retinol <=> Retinal. Retinol + NAD+ <=> Retinal + NADH + H+ (R02124, EC 1.1.1.1). Catalysed by alcohol dehydrogenase, propanol-preferring: adhP (M3M39_00260).
  CoA <=> Acyl-carrier protein. CoA + Apo-[acyl-carrier protein] <=> Adenosine 3',5'-bisphosphate + Acyl-carrier protein (R01625, EC 2.7.8.-). Catalysed by 4'-phosphopantetheinyl transferase: M3M39_00445.
  Propanoyl-CoA <=> Propanoyl phosphate. Propanoyl-CoA + Orthophosphate <=> Propanoyl phosphate + CoA (R00921, EC 2.3.1.8). Catalysed by phosphate acetyltransferase: pta.
  L-Glutamate <=> L-Glutamine. L-Glutamine + H2O <=> L-Glutamate + Ammonia (R00256, EC 6.3.5.5). Catalysed by carbamoyl-phosphate synthase large subunit: carB, M3M39_05125; carbamoyl-phosphate synthase small subunit: M3M39_01105, M3M39_05130.
  L-Glutamate <=> D-Glutamate (R00260, EC 5.1.1.3). Catalysed by glutamate racemase: murI (M3M39_05975).
  L-Aspartate <=> D-Aspartate (R00491, EC 5.1.1.13). Catalysed by aspartate racemase: M3M39_05730.
  Pyruvate <=> Acetyl phosphate. Pyruvate + Orthophosphate + Oxygen <=> Acetyl phosphate + Hydrogen peroxide + CO2 (R00207, EC 1.2.3.3). Catalysed by pyruvate oxidase: spxB (M3M39_01165).
  Pyruvate <=> (S)-Lactate. (S)-Lactate + NAD+ <=> Pyruvate + NADH + H+ (R00703, EC 1.1.1.27). Catalysed by L-lactate dehydrogenase: M3M39_02890, M3M39_06990.
  Pyruvate <=> (R)-Lactate. (R)-Lactate + NAD+ <=> Pyruvate + NADH + H+ (R00704, EC 1.1.1.28). Catalysed by D-lactate dehydrogenase (quinone): dld (M3M39_06530); D-lactate dehydrogenase: M3M39_02680.
  D-Alanine <=> D-Alanyl-D-alanine. ATP + 2 D-Alanine <=> ADP + Orthophosphate + D-Alanyl-D-alanine (R01150, EC 6.3.2.4). Catalysed by D-alanine-D-alanine ligase: M3M39_06210.
  L-Cysteine + [Enzyme]-cysteine <=> [Enzyme]-S-sulfanylcysteine. [Enzyme]-cysteine + L-Cysteine <=> [Enzyme]-S-sulfanylcysteine + L-Alanine (R07460, EC 2.8.1.7). Catalysed by cysteine desulfurase: M3M39_03870, M3M39_06160.
  Pyruvate <=> (R)-Lactate. (R)-Lactate + Quinone <=> Pyruvate + Hydroquinone (R11591, EC 1.1.5.12). Catalysed by D-lactate dehydrogenase (quinone): dld.
  Phosphoenolpyruvate <=> Pyruvate. Nucleoside triphosphate + Pyruvate <=> NDP + Phosphoenolpyruvate (R02320, EC 2.7.1.40). Catalysed by pyruvate kinase: pyk.
  (S)-Malate <=> (S)-Lactate. (S)-Malate <=> (S)-Lactate + CO2 (R11074, EC 4.1.1.101). Catalysed by malolactic enzyme: M3M39_01920.
  D-Ribulose 5-phosphate <=> D-Ribulose. ATP + D-Ribulose <=> ADP + D-Ribulose 5-phosphate (R01526, EC 2.7.1.16). Catalysed by ribulokinase: M3M39_02250.
  GTP <=> Guanosine 3'-diphosphate 5'-triphosphate. ATP + GTP <=> AMP + Guanosine 3'-diphosphate 5'-triphosphate (R00429, EC 2.7.6.5). Catalysed by GTP diphosphokinase / guanosine-3',5'-bis(diphosphate) 3'-diphosphatase: M3M39_04450; GTP pyrophosphokinase: M3M39_03735.
  Guanosine 3'-diphosphate 5'-triphosphate <=> Guanosine 3',5'-bis(diphosphate). Guanosine 3'-diphosphate 5'-triphosphate + H2O <=> Guanosine 3',5'-bis(diphosphate) + Orthophosphate (R03409, EC 3.6.1.11, 3.6.1.40). Catalysed by exopolyphosphatase / guanosine-5'-triphosphate,3'-diphosphate pyrophosphatase: M3M39_07400.
  Guanosine 3',5'-bis(diphosphate) <=> GDP. Guanosine 3',5'-bis(diphosphate) + H2O <=> GDP + Diphosphate (R00336, EC 3.1.7.2). Catalysed by GTP diphosphokinase / guanosine-3',5'-bis(diphosphate) 3'-diphosphatase: M3M39_04450.
  GDP <=> GTP. GTP + Pyruvate <=> GDP + Phosphoenolpyruvate (R00430, EC 2.7.1.40). Catalysed by pyruvate kinase: pyk.
  Guanine <=> GMP. GMP + Diphosphate <=> Guanine + 5-Phospho-alpha-D-ribose 1-diphosphate (R01229, EC 2.4.2.22, 2.4.2.8). Catalysed by hypoxanthine phosphoribosyltransferase: hpt (M3M39_07215); xanthine phosphoribosyltransferase: M3M39_02960.
  Xanthine <=> Xanthosine 5'-phosphate. Xanthosine 5'-phosphate + Diphosphate <=> Xanthine + 5-Phospho-alpha-D-ribose 1-diphosphate (R02142, EC 2.4.2.22, 2.4.2.8). Catalysed by hypoxanthine phosphoribosyltransferase: hpt; xanthine phosphoribosyltransferase: M3M39_02960.
  dGTP <=> dGMP. dGTP + H2O <=> dGMP + Diphosphate (R01855, EC 3.6.1.-). Catalysed by XTP/dITP diphosphohydrolase: M3M39_05970.
  Dihydrofolate <=> Folate. Dihydrofolate + NAD+ <=> Folate + NADH + H+ (R02235, EC 1.5.1.3). Catalysed by dihydrofolate reductase: M3M39_04665.
  Folate <=> Tetrahydrofolate. Tetrahydrofolate + 2 NAD+ <=> Folate + 2 NADH + 2 H+ (R00937, EC 1.5.1.3). Catalysed by dihydrofolate reductase: M3M39_04665.
  Folinic acid <=> 5,10-Methenyltetrahydrofolate. ATP + Folinic acid + H+ <=> ADP + Orthophosphate + 5,10-Methenyltetrahydrofolate (R02301, EC 6.3.3.2). Catalysed by 5-formyltetrahydrofolate cyclo-ligase: M3M39_05480.
  Tetrahydrofolate <=> 10-Formyltetrahydrofolate. L-Methionyl-tRNA + 10-Formyltetrahydrofolate <=> Tetrahydrofolate + N-Formylmethionyl-tRNA (R03940, EC 2.1.2.9). Catalysed by methionyl-tRNA formyltransferase: fmt (M3M39_05355).
  Folate <=> Tetrahydrofolate. Tetrahydrofolate + 2 NADP+ <=> Folate + 2 NADPH + 2 H+ (R00940, EC 1.5.1.3). Catalysed by dihydrofolate reductase: M3M39_04665.
